# Cardiolipin Biosynthesis CL(18:4(6Z,9Z,12Z,15Z)/18:0/20:3(11Z,14Z,17Z)/14:0) (SMP0297639)

Organism: Mus musculus
Category: Metabolite Pathway / Metabolic

## Reactions among these elements
1. Dihydroxyacetone phosphate + NADH => Glycerol 3-phosphate + NAD; catalysed by Glycerol-3-phosphate dehydrogenase [NAD(+)], cytoplasmic (Gpd1)
2. Stearidonoyl-CoA + Glycerol 3-phosphate => Coenzyme A + LysoPA(18:4(6Z,9Z,12Z,15Z)/0:0); catalysed by Glycerol-3-phosphate acyltransferase (Gpam)

## Proteins
Glycerol-3-phosphate dehydrogenase [NAD(+)], cytoplasmic (Gpd1, P13707); Glycerol-3-phosphate dehydrogenase [NAD(+)], cytoplasmic (Gpd1, Q5DTS5); 1-Acyl-sn-glycerol-3-phosphate acyltransferase epsilon (Agpat5, Q9D1E8); 1-acyl-sn-glycerol-3-phosphate acyltransferase epsilon (Agpat5, Q8CGN6); Phosphatidate cytidylyltransferase 2 (Cds2, Q99L43); Phosphatidate cytidylyltransferase 2 (Cds2, Q6NSU1); CDP-diacylglycerol--glycerol-3-phosphate 3-phosphatidyltransferase, mitochondrial (Pgs1, Q8BHF7); CDP-diacylglycerol--glycerol-3-phosphate 3-phosphatidyltransferase, mitochondrial (Pgs1, Q8R4R7); Phosphatidylglycerophosphatase and protein-tyrosine phosphatase 1 (Ptpmt1, Q66GT5); Phosphatidylglycerophosphatase and protein-tyrosine phosphatase 1 (Ptpmt1, Q9D622); Glycerol-3-phosphate acyltransferase; Cardiolipin synthase

## Genes in the diagram
Gpam, Crls1

## Metabolites
Coenzyme A; Cytidine monophosphate; Cytidine triphosphate; Dihydroxyacetone phosphate; Glycerol 3-phosphate; Hydrogen Ion; LysoPA(18:4(6Z,9Z,12Z,15Z)/0:0); NAD; NADH; PA(18:4(6Z,9Z,12Z,15Z)/18:0); PG(16:0/16:0); Phosphate; Pyrophosphate; Stearidonoyl-CoA; Stearoyl-CoA; Water

## Summary
Cardiolipin (CL) is an important component of the inner mitochondrial membrane where it constitutes about 20% of the total lipid composition. It is essential for the optimal function of numerous enzymes that are involved in mitochondrial energy metabolism (Wikipedia). Cardiolipin biosynthesis occurs mainly in the mitochondria, but there also exists an alternative synthesis route for CDP-diacylglycerol that takes place in the endoplasmic reticulum. This second route may supplement this pathway. All membrane-localized enzymes are coloured dark green in the image. First, dihydroxyacetone phosphate (or glycerone phosphate) from glycolysis is used by the cytosolic enzyme glycerol-3-phosphate dehydrogenase [NAD(+)] to synthesize sn-glycerol 3-phosphate. Second, the mitochondrial outer membrane enzyme glycerol-3-phosphate acyltransferase esterifies an acyl-group to the sn-1 position of sn-glycerol 3-phosphate to form 1-acyl-sn-glycerol 3-phosphate (lysophosphatidic acid or LPA). Third, the enzyme 1-acyl-sn-glycerol-3-phosphate acyltransferase converts LPA into phosphatidic acid (PA or 1,2-diacyl-sn-glycerol 3-phosphate) by esterifying an acyl-group to the sn-2 position of the glycerol backbone. PA is then transferred to the inner mitochondrial membrane to continue cardiolipin synthesis. Fourth, magnesium-dependent phosphatidate cytidylyltransferase catalyzes the conversion of PA into CDP-diacylglycerol. Fifth, CDP-diacylglycerol--glycerol-3-phosphate 3-phosphatidyltransferase synthesizes phosphatidylglycerophosphate (PGP). Sixth, phosphatidylglycerophosphatase and protein-tyrosine phosphatase dephosphorylates PGP to form phosphatidylglycerol (PG). Last, cardiolipin synthase catalyzes the synthesis of cardiolipin by transferring a phosphatidyl group from a second CDP-diacylglycerol to PG. It requires a divalent metal cation cofactor.

## References
PMID 3027100, PMID 3755721, PMID 3015943, PMID 1721057, PMID 16682971, PMID 16141072